One subsystem of KBase model GCF_000008685.2, a genome-scale metabolic model of Borreliella burgdorferi B31: 6 reactions and 2 genes.
The model file names no subsystems; reactions are grouped by the subsystem or pathway that their identifiers have in BiGG, VMH, KEGG or MetaCyc, so a group may be only a fragment of its pathway.

1. L-glutamate 5-semialdehyde dehydratase (spontaneous)
   L-Glutamate5-semialdehyde -> H2O + H+ + 1-Pyrroline-5-carboxylate  (cytosol)

2. L-Proline:NAD+ 5-oxidoreductase, EC 1.5.1.2
   NADH + 2 H+ + 1-Pyrroline-5-carboxylate -> NAD + L-Proline  (cytosol)

3. L-Arginine iminohydrolase, EC 3.5.3.6
   H2O + L-Arginine -> NH3 + Citrulline  (cytosol)
   Genes: BB_0841

4. Carbamoyl-phosphate:L-ornithine carbamoyltransferase, EC 2.1.3.3
   Ornithine + Carbamoylphosphate -> Phosphate + H+ + Citrulline  (cytosol)
   Genes: BB_0842

5. 4-aminobutanal:NAD+ 1-oxidoreductase, EC 1.2.1.-, 1.2.1.19, 1.2.1.3
   NADH + 2 H+ + GABA -> H2O + NAD + 4-Aminobutanal  (cytosol)

6. L-ornithine carboxy-lyase (putrescine-forming), EC 4.1.1.17
   Ornithine + H+ -> CO2 + Putrescine  (cytosol)

Subsystem: Arginine and proline metabolism